Cecum.out.p_ctg.gfa.seq.fa.len.linear.fa.bin.852 (ParkinsonLab/ChickenGIT_modeling): UDP-N-acetylmuramoyl-pentapeptide biosynthesis I (meso-diaminopimelate containing)
Organism: an organism or community that the file does not name
5 reactions and 6 genes.

reaction | equation | compartment | EC | gene rule | PMID
glutamate racemase | L-Glutamate ⇌ D-Glutamate | cytosol | 5.1.1.3 | sequence_3_68907_68101 | -
Phosphoenolpyruvate:UDP-N-acetyl-D-glucosamine 1-carboxyvinyl-transferase | Phosphoenolpyruvate + UDP-N-acetylglucosamine → Phosphate + UDP-N-acetylglucosamine enolpyruvate | cytosol | 2.5.1.7 | sequence_2_685129_686136 | -
D-AlanineD-Alanine ligase (ADP-forming) | ATP + 2 D-Alanine → ADP + Phosphate + H+ + Ala-Ala | cytosol | 6.3.2.4 | sequence_3_69997_68933 or sequence_5_61434_62456 | -
UDP-N-acetylmuramoyl-L-alanyl-D-glutamate:(L)-meso-2,6-diaminoheptanedioate gamma-ligase (ADP-forming) | ATP + meso-2,6-Diaminopimelate + UDP-N-acetylmuramoyl-L-alanyl-D-glutamate → ADP + Phosphate + H+ + UDP-N-acetylmuramoyl-L-alanyl-D-gamma-glutamyl-meso-2-6-diaminopimelate | cytosol | 6.3.2.13 | sequence_5_125229_126695 | -
UDP-N-acetylmuramate:L-alanine ligase (ADP-forming) | ATP + L-Alanine + UDP-MurNAc → ADP + Phosphate + H+ + UDP-N-acetylmuramoyl-L-alanine | cytosol | 6.3.2.8 | sequence_4_123815_125140 | -

Genes: sequence_3_68907_68101, sequence_2_685129_686136, sequence_3_69997_68933, sequence_5_61434_62456, sequence_5_125229_126695, sequence_4_123815_125140